One subsystem of GCF_019125695.1 (pascalaldo/bigg_models_data), a genome-scale metabolic model of an organism or community that the file does not name: 3 reactions and 3 genes.
The model file names no subsystems; reactions are grouped by the subsystem or pathway that their identifiers have in BiGG, VMH, KEGG or MetaCyc, so a group may be only a fragment of its pathway.

1. D-alanine transaminase, EC 2.6.1.21
   2-Oxoglutarate + D-Alanine <-> D-Glutamate + Pyruvate  (cytosol)
   Genes: CLOINNGCF_019125695_09255 or CLOINNGCF_019125695_09330

2. OIVD2E
   (S)-3-Methyl-2-oxopentanoate + CoA + 4 H+ + NAD+ -> CO2 + 2-methylbutanoyl-CoA + NADH  (cytosol)

3. SR5
   Glycine betaine + Phosphate + Reduced thioredoxin + H+ -> Acetyl phosphate + H2O + Trimethylamine + Oxidized thioredoxin  (cytosol)
   Genes: CLOINNGCF_019125695_03365

Subsystem: Stickland Reaction